Nucleotide Salvage Pathway in an organism or community that the file does not name
Subsystem of SRR9220647.asm1 (Gibbons-Lab/2021_microbiome_course_data), a genome-scale metabolic model of an organism or community that the file does not name. It holds 96 reactions and 49 genes.
The model file names no subsystems; reactions are grouped by the subsystem or pathway that their identifiers have in BiGG, VMH, KEGG or MetaCyc, so a group may be only a fragment of its pathway.

reaction | equation | compartment | EC | gene rule | PMID
ADK1: Adenylate kinase | AMP + ATP <-> 2 ADP | cytosol | 2.7.4.3 | k141_93_23 | -
ADK3: Adentylate kinase (GTP) | AMP + GTP <-> ADP + GDP | cytosol | 2.7.4.10, 2.7.4.4 | k141_168_17 or k141_93_23 | -
ADNCYC: Adenylate cyclase | ATP -> CAMP + Diphosphate | cytosol | 4.6.1.1 | k141_77_5 | -
PDE1: 3',5'-cyclic-nucleotide phosphodiesterase | CAMP + H2O -> AMP + H+ | cytosol | 3.1.4.17, 3.1.4.53 | k141_160_40 | -
ADPRDP: ADPribose diphosphatase | ADPribose + H2O -> AMP + 2 H+ + Alpha-D-Ribose 5-phosphate | cytosol | 3.6.1.13 | k141_54_4 | -
AP4AS: Ap4A synthetase | 2 ATP + H+ -> P1,P4-Bis(5'-adenosyl) tetraphosphate + Diphosphate | cytosol | 2.7.7 | k141_129_1 | -
AP4AH: Ap4A hydrolase | P1,P4-Bis(5'-adenosyl) tetraphosphate + H2O -> 2 ADP + 2 H+ | cytosol | 3.6.1.41 | - | -
ATPHs: ATP amine hydrolysis (spontaneous) | ATP + H2O + H+ -> ITP + Ammonium | cytosol | 3.5.4.17, 3.5.4.18 | none (spontaneous) | -
ADK4: Adentylate kinase (ITP) | AMP + ITP <-> ADP + IDP | cytosol | - | k141_93_23 | -
NTP10: Nucleoside-triphosphatase (ITP) | H2O + ITP -> H+ + IDP + Phosphate | cytosol | 3.6.1.5 | k141_168_8 | -
NTPP9: Nucleoside triphosphate pyrophosphorylase (itp) | H2O + ITP -> H+ + IMP + Diphosphate | cytosol | 3.6.1.-, 3.6.1.8, 3.6.1.9 | k141_25_12 | -
CSND: Cytosine deaminase | Cytosine + H2O + H+ -> Ammonium + Uracil | cytosol | 3.5.4.1 | k141_80_44 | -
DURADx: Dihydrouracil dehydrogenase (NAD) | 5,6-dihydrouracil + NAD+ <-> H+ + NADH + Uracil | cytosol | 1.3.1.1 | k141_66_6 | -
DURIPP: Deoxyuridine phosphorylase | Deoxyuridine + Phosphate <-> 2-Deoxy-D-ribose 1-phosphate + Uracil | cytosol | 2.4.2.1, 2.4.2.2, 2.4.2.3, 2.4.2.4 | k141_9_14 or k141_9_15 or k141_9_23 | -
PUNP2: Purine-nucleoside phosphorylase (Deoxyadenosine) | Deoxyadenosine + Phosphate <-> 2-Deoxy-D-ribose 1-phosphate + Adenine | cytosol | 2.4.2.1 | k141_9_14 or k141_9_15 | -
PUNP4: Purine-nucleoside phosphorylase (Deoxyguanosine) | Deoxyguanosine + Phosphate <-> 2-Deoxy-D-ribose 1-phosphate + Guanine | cytosol | 2.4.2.1, 2.4.2.4 | k141_9_14 or k141_9_15 | -
PUNP6: Purine-nucleoside phosphorylase (Deoxyinosine) | Deoxyinosine + Phosphate <-> 2-Deoxy-D-ribose 1-phosphate + Hypoxanthine | cytosol | 2.4.2.1, 2.4.2.4 | k141_9_14 or k141_9_15 | -
TMDPP: Thymidine phosphorylase | Phosphate + Thymidine <-> 2-Deoxy-D-ribose 1-phosphate + Thymine | cytosol | 2.4.2.2, 2.4.2.4 | k141_9_15 or k141_9_23 | -
HXPRT: Hypoxanthine phosphoribosyltransferase (Hypoxanthine) | Hypoxanthine + 5-Phospho-alpha-D-ribose 1-diphosphate -> IMP + Diphosphate | cytosol | 2.4.2.8 | k141_129_5 | -
PUNP5: Purine-nucleoside phosphorylase (Inosine) | Inosine + Phosphate <-> Hypoxanthine + Alpha-D-Ribose 1-phosphate | cytosol | 2.4.2.1, 2.4.2.15 | k141_9_14 or k141_9_15 | -
PUNP1: Purine-nucleoside phosphorylase (Adenosine) | Adenosine + Phosphate <-> Adenine + Alpha-D-Ribose 1-phosphate | cytosol | 2.4.2.1 | k141_9_14 or k141_9_15 | -
ADD: Adenine deaminase | Adenine + H2O + H+ -> Hypoxanthine + Ammonium | cytosol | 3.5.4.2 | k141_124_11 | -
ADPT: Adenine phosphoribosyltransferase | Adenine + 5-Phospho-alpha-D-ribose 1-diphosphate -> AMP + Diphosphate | cytosol | 2.4.2.7, 2.4.2.8 | k141_129_5 or k141_168_26 or k141_66_4 or k141_66_57 | -
PUNP3: Purine-nucleoside phosphorylase (Guanosine) | Guanosine + Phosphate <-> Guanine + Alpha-D-Ribose 1-phosphate | cytosol | 2.4.2.1, 2.4.2.15 | k141_9_14 or k141_9_15 | -
GUAPRT: Guanine phosphoribosyltransferase | Guanine + 5-Phospho-alpha-D-ribose 1-diphosphate -> GMP + Diphosphate | cytosol | 2.4.2.22, 2.4.2.7, 2.4.2.8 | k141_129_5 or k141_168_26 or k141_66_57 | -
GK1: Guanylate kinase (GMP:ATP) | ATP + GMP <-> ADP + GDP | cytosol | 2.7.4.8 | k141_106_33 or k141_168_17 | -
PUNP7: Purine-nucleoside phosphorylase (Xanthosine) | Phosphate + Xanthosine <-> Alpha-D-Ribose 1-phosphate + Xanthine | cytosol | 2.4.2.-, 2.4.2.1 | k141_9_14 or k141_9_15 | -
PYNP2r: Pyrimidine-nucleoside phosphorylase (uracil) | Phosphate + Uridine <-> Alpha-D-Ribose 1-phosphate + Uracil | cytosol | 2.4.2.2, 2.4.2.3 | k141_9_14 or k141_9_23 | -
UPPRT: Uracil phosphoribosyltransferase | 5-Phospho-alpha-D-ribose 1-diphosphate + Uracil -> Diphosphate + UMP | cytosol | 2.4.2.9 | k141_28_45 or k141_66_13 | -
UMPK: UMP kinase | ATP + UMP <-> ADP + UDP | cytosol | 2.7.4.14, 2.7.4.22, 2.7.4.4 | k141_166_78 or k141_83_30 or (k141_166_78 and k141_83_30) | -
XPPT: Xanthine phosphoribosyltransferase | 5-Phospho-alpha-D-ribose 1-diphosphate + Xanthine -> Diphosphate + Xanthosine 5'-phosphate | cytosol | 2.4.2.22, 2.4.2.8 | k141_129_5 or k141_197_76 | -
CYTD: Cytidine deaminase | Cytidine + H2O + H+ -> Ammonium + Uridine | cytosol | 3.5.4.5 | k141_9_21 | -
URIK1: Uridine kinase  ATPUridine | ATP + Uridine -> ADP + H+ + UMP | cytosol | 2.7.1.213, 2.7.1.48 | k141_130_48 | -
URIK2: Uridine kinase (GTP:Uridine) | GTP + Uridine -> GDP + H+ + UMP | cytosol | 2.7.1.48 | k141_130_48 | -
CYTDK1: ATP:cytidine 5'-phosphotransferase | ATP + Cytidine -> ADP + CMP + H+ | cytosol | 2.7.1.213, 2.7.1.48 | k141_130_48 | -
CYTDK2: Cytidine kinase (GTP) | Cytidine + GTP -> CMP + GDP + H+ | cytosol | 2.7.1.213, 2.7.1.48 | k141_130_48 | -
CYTK1: Cytidylate kinase (CMP) | ATP + CMP <-> ADP + CDP | cytosol | 2.7.4.14, 2.7.4.25 | k141_166_78 | -
NDPK3: Nucleoside-diphosphate kinase (ATP:CDP) | ATP + CDP <-> ADP + CTP | cytosol | 2.7.4.6 | k141_20_37 or k141_45_1 or k141_93_23 | -
NTP5: Nucleoside-triphosphatase (CTP) | CTP + H2O -> CDP + H+ + Phosphate | cytosol | 3.6.1.15, 3.6.1.5 | k141_168_8 or k141_25_12 or k141_80_47 | -
PYK4: Pyruvate kinase(4) | CDP + H+ + Phosphoenolpyruvate -> CTP + Pyruvate | cytosol | 2.7.1.40 | k141_45_1 | -
NTPP4: Nucleoside triphosphate pyrophosphorylase (ctp) | CTP + H2O -> CMP + H+ + Diphosphate | cytosol | 3.6.1.65, 3.6.1.8, 3.6.1.9 | k141_160_42 | -
RNTR3: Ribonucleoside triphosphate reductase  CTP | CTP + Reduced thioredoxin -> DCTP + H2O + Oxidized thioredoxin | cytosol | 1.17.4.2 | k141_114_38 or k141_160_59 or (k141_114_37 and k141_114_38) | -
NDPK7: Nucleoside-diphosphate kinase (ATP:dCDP) | ATP + DCDP <-> ADP + DCTP | cytosol | 2.7.4.6 | k141_20_37 or k141_93_23 | -
NTPP3: Nucleoside triphosphate pyrophosphorylase (dctp) | DCTP + H2O -> DCMP + H+ + Diphosphate | cytosol | 3.6.1.12, 3.6.1.65, 3.6.1.9 | k141_160_42 | -
CYTK2: Cytidylate kinase (dCMP) | ATP + DCMP <-> ADP + DCDP | cytosol | 2.7.4.13, 2.7.4.14, 2.7.4.25 | k141_166_78 | -
RNTR3c: Ribonucleoside-triphosphate reductase (CTP) (flavodoxin) | CTP + Flavodoxin (reduced) - obsolete -> DCTP + Flavodoxin (oxidized) - obsolete + H2O | cytosol | - | k141_114_38 or (k141_114_37 and k141_114_38) | -
RNDR3: Ribonucleoside-diphosphate reductase (CDP) | CDP + Reduced thioredoxin -> DCDP + H2O + Oxidized thioredoxin | cytosol | 1.17.4.1 | k141_155_70 or k141_160_59 or k141_43_4 or (k141_155_69 and k141_155_70) or (k141_155_70 and k141_160_59) | -
RNDR3b: Ribonucleoside-diphosphate reductase (CDP) (glutaredoxin) | CDP + Glutaredoxin (reduced) -> DCDP + Glutaredoxin (oxidized) + H2O | cytosol | - | k141_155_70 or (k141_155_69 and k141_155_70) | -
DADA: Deoxyadenosine deaminase | Deoxyadenosine + H2O + H+ -> Deoxyinosine + Ammonium | cytosol | 3.5.4.4 | k141_80_44 | -
DADK: Deoxyadenylate kinase | ATP + DAMP <-> ADP + DADP | cytosol | 2.7.4.11, 2.7.4.13, 2.7.4.3 | k141_93_23 | -
NDPK8: Nucleoside-diphosphate kinase (ATP:dADP) | ATP + DADP <-> ADP + DATP | cytosol | 2.7.4.6 | k141_20_37 or k141_93_23 | -
DATPHs: DATP amine hydrolysis (spontaneous) | DATP + H2O + H+ -> DITP(4-) + Ammonium | cytosol | - | none (spontaneous) | -
NTP11: Nucleoside-triphosphatase (dITP) | DITP(4-) + H2O -> DIDP; 2'-deoxyinosine-5'-diphosphate(3-) + H+ + Phosphate | cytosol | - | k141_25_12 | -
NTPP10: Nucleoside triphosphate pyrophosphorylase (ditp) | DITP(4-) + H2O -> DIMP C10H12N4O7P + H+ + Diphosphate | cytosol | 3.6.1.-, 3.6.1.66 | k141_25_12 | -
NTD12: 5'-nucleotidase (dIMP) | DIMP C10H12N4O7P + H2O -> Deoxyinosine + Phosphate | cytosol | - | - | -
DCYTD: Deoxycytidine deaminase | Deoxycytidine + H2O + H+ -> Deoxyuridine + Ammonium | cytosol | 3.5.4.5 | k141_9_21 | -
DURIK1: Deoxyuridine kinase (ATP:Deoxyuridine) | ATP + Deoxyuridine -> ADP + DUMP + H+ | cytosol | 2.7.1.145, 2.7.1.21 | k141_28_39 | -
TMDS: Thymidylate synthase | DUMP + 5,10-Methylenetetrahydrofolate -> 7,8-Dihydrofolate + DTMP | cytosol | 2.1.1.45 | k141_166_64 | -
DTMPK: DTMP kinase | ATP + DTMP <-> ADP + DTDP | cytosol | 2.7.4.12, 2.7.4.13, 2.7.4.9 | k141_64_13 | -
NDPK4: Nucleoside-diphosphate kinase (ATP:dTDP) | ATP + DTDP <-> ADP + DTTP | cytosol | 2.7.4.6 | k141_20_37 or k141_93_23 | -
NTPP7: Nucleoside triphosphate pyrophosphorylase (dttp) | DTTP + H2O -> DTMP + H+ + Diphosphate | cytosol | 3.6.1.19, 3.6.1.9 | k141_130_7 | -
URIDK2r: Uridylate kinase (dUMP) | ATP + DUMP <-> ADP + DUDP | cytosol | 2.7.4.13, 2.7.4.4, 2.7.4.9 | k141_166_78 or k141_64_13 or k141_83_30 | -
NDPK6: Nucleoside-diphosphate kinase (ATP:dUDP) | ATP + DUDP <-> ADP + DUTP | cytosol | 2.7.4.6 | k141_20_37 or k141_93_23 | -
DUTPDP: DUTP diphosphatase | DUTP + H2O -> DUMP + H+ + Diphosphate | cytosol | 3.6.1.-, 3.6.1.23, 3.6.1.9 | k141_115_9 | -
DGK1: Deoxyguanylate kinase (dGMP:ATP) | ATP + DGMP <-> ADP + DGDP | cytosol | 2.7.4.12, 2.7.4.13, 2.7.4.8 | k141_106_33 or k141_168_17 | -
NDPK5: Nucleoside-diphosphate kinase (ATP:dGDP) | ATP + DGDP <-> ADP + DGTP | cytosol | 2.7.4.6 | k141_20_37 or k141_93_23 | -
GTPH1: GTP diphosphohydrolase | GTP + 2 H2O -> GMP + 2 H+ + 2 Phosphate | cytosol | 3.6.1.5 | k141_124_28 | -
GTPHs: GTP amine hydrolysis (spontaneous) | GTP + H2O + H+ -> Ammonium + XTP | cytosol | - | none (spontaneous) | -
NTPP11: Nucleoside triphosphate pyrophosphorylase (xtp) | H2O + XTP -> H+ + Diphosphate + Xanthosine 5'-phosphate | cytosol | 3.6.1.-, 3.6.1.66 | k141_25_12 | -
GUACYC: Guanylate cyclase | GTP -> 3',5'-Cyclic GMP + Diphosphate | cytosol | 4.6.1.1, 4.6.1.2 | k141_178_1 | -
PDE4: 3',5'-cyclic-nucleotide phosphodiesterase | 3',5'-Cyclic GMP + H2O -> GMP + H+ | cytosol | 3.1.4.17, 3.1.4.35 | k141_160_40 | -
NDPK1: Nucleoside-diphosphate kinase (ATP:GDP) | ATP + GDP <-> ADP + GTP | cytosol | 2.7.4.6 | k141_20_37 or k141_45_1 or k141_93_23 | -
NDPK2: Nucleoside-diphosphate kinase (ATP:UDP) | ATP + UDP <-> ADP + UTP | cytosol | 2.7.4.6 | k141_20_37 or k141_93_23 | -
NTPP8: Nucleoside triphosphate pyrophosphorylase (utp) | H2O + UTP -> H+ + Diphosphate + UMP | cytosol | 3.6.1.8, 3.6.1.9 | k141_130_7 | -
RNTR4: Ribonucleoside triphosphate reductase  UTP | Reduced thioredoxin + UTP -> DUTP + H2O + Oxidized thioredoxin | cytosol | 1.17.4.2 | k141_114_38 or k141_160_59 or (k141_114_37 and k141_114_38) | -
RNTR4c: Ribonucleoside-triphosphate reductase (UTP) (flavodoxin) | Flavodoxin (reduced) - obsolete + UTP -> DUTP + Flavodoxin (oxidized) - obsolete + H2O | cytosol | - | k141_114_38 or (k141_114_37 and k141_114_38) | -
NNATr: Nicotinate-nucleotide adenylyltransferase | ATP + H+ + Nicotinate D-ribonucleotide <-> Deamino-NAD+ + Diphosphate | cytosol | 2.7.7.1, 2.7.7.18 | k141_170_30 | -
NTD7: 5'-nucleotidase (AMP) | AMP + H2O -> Adenosine + Phosphate | cytosol | 3.1.3.5 | k141_80_47 | -
ADA: Adenosine deaminase | Adenosine + H2O + H+ -> Inosine + Ammonium | cytosol | 3.5.4.4 | k141_80_44 | -
INSH: Inosine hydrolase | H2O + Inosine -> Hypoxanthine + D-Ribose | cytosol | 3.2.2.1, 3.2.2.2, 3.2.2.8 | k141_160_15 | -
ADNK1: Adenosine kinase | Adenosine + ATP -> ADP + AMP + H+ | cytosol | 2.7.1.20, 2.7.1.74 | k141_93_23 | -
NTP3: Nucleoside-triphosphatase (GTP) | GTP + H2O -> GDP + H+ + Phosphate | cytosol | 3.6.1.15, 3.6.1.5, 3.6.5.1, 3.6.5.2, 3.6.5.3, 3.6.5.4, 3.6.5.5, 3.6.5.6 | k141_168_8 or k141_195_16 or k141_83_19 or k141_9_8 or (k141_25_12 and k141_9_7 and k141_9_8) | -
PYK2: Pyruvate kinase(2) | H+ + Phosphoenolpyruvate + UDP -> Pyruvate + UTP | cytosol | 2.7.1.40 | k141_45_1 | -
PYK3: Pyruvate kinase(3) | GDP + H+ + Phosphoenolpyruvate -> GTP + Pyruvate | cytosol | 2.7.1.40 | k141_45_1 | -
RNDR1: Ribonucleoside-diphosphate reductase (ADP) | ADP + Reduced thioredoxin -> DADP + H2O + Oxidized thioredoxin | cytosol | 1.17.4.1 | k141_155_70 or k141_160_59 or k141_43_4 or (k141_155_69 and k141_155_70) or (k141_155_69 and k141_43_4) or (k141_155_70 and k141_160_59) | -
RNDR1b: Ribonucleoside-diphosphate reductase (ADP) (glutaredoxin) | ADP + Glutaredoxin (reduced) -> DADP + Glutaredoxin (oxidized) + H2O | cytosol | - | k141_155_70 or (k141_155_69 and k141_155_70) | -
RNDR2: Ribonucleoside-diphosphate reductase (GDP) | GDP + Reduced thioredoxin -> DGDP + H2O + Oxidized thioredoxin | cytosol | 1.17.4.1 | k141_155_70 or k141_160_59 or k141_43_4 or (k141_155_69 and k141_155_70) or (k141_155_70 and k141_160_59) | -
RNDR2b: Ribonucleoside-diphosphate reductase (GDP) (glutaredoxin) | GDP + Glutaredoxin (reduced) -> DGDP + Glutaredoxin (oxidized) + H2O | cytosol | - | k141_155_70 or (k141_155_69 and k141_155_70) | -
RNDR4: Ribonucleoside-diphosphate reductase (UDP) | Reduced thioredoxin + UDP -> DUDP + H2O + Oxidized thioredoxin | cytosol | 1.17.4.1 | k141_155_70 or k141_160_59 or k141_43_4 or (k141_155_69 and k141_155_70) or (k141_155_69 and k141_43_4) or (k141_155_70 and k141_160_59) | -
RNDR4b: Ribonucleoside-diphosphate reductase (UDP) (glutaredoxin) | Glutaredoxin (reduced) + UDP -> DUDP + Glutaredoxin (oxidized) + H2O | cytosol | - | k141_155_70 or (k141_155_69 and k141_155_70) | -
RNTR1: Ribonucleoside triphosphate reductase  ATP | ATP + Reduced thioredoxin -> DATP + H2O + Oxidized thioredoxin | cytosol | 1.17.4.2 | k141_114_38 or k141_160_59 or (k141_114_37 and k141_114_38) | -
RNTR1c: Ribonucleoside-triphosphate reductase (ATP) (flavodoxin) | ATP + Flavodoxin (reduced) - obsolete -> DATP + Flavodoxin (oxidized) - obsolete + H2O | cytosol | - | k141_114_38 or (k141_114_37 and k141_114_38) | -
RNTR2: Ribonucleoside triphosphate reductase  GTP | GTP + Reduced thioredoxin -> DGTP + H2O + Oxidized thioredoxin | cytosol | 1.17.4.2 | k141_114_38 or k141_160_59 or (k141_114_37 and k141_114_38) | -
RNTR2c: Ribonucleoside-triphosphate reductase (GTP) (flavodoxin) | Flavodoxin (reduced) - obsolete + GTP -> DGTP + Flavodoxin (oxidized) - obsolete + H2O | cytosol | - | k141_114_38 or (k141_114_37 and k141_114_38) | -
TMDK1: Thymidine kinase (ATP:thymidine) | ATP + Thymidine -> ADP + DTMP + H+ | cytosol | 2.7.1.145, 2.7.1.21 | k141_28_39 | -
XTSNH: Xanthosine hydrolase | H2O + Xanthosine -> D-Ribose + Xanthine | cytosol | 3.2.2.1 | k141_160_15 | -